One subsystem of Model Exported from COBRA Toolbox (duartetorreserick/Genome-scale_metabolic_reconstruction), a genome-scale metabolic model of an organism or community that the file does not name: 3 reactions and 6 genes.
The model file names no subsystems; reactions are grouped by the subsystem or pathway that their identifiers have in BiGG, VMH, KEGG or MetaCyc, so a group may be only a fragment of its pathway.

reaction | equation | compartment | EC | gene rule | PMID
Glycolate:NAD+ oxidoreductase | NAD+ + glycolate <-> H+ + NADH + glyoxylate | cytosol | 1.1.1.26 | G_PHVUL.005G002200 [PHVUL.005G002200] or G_PHVUL.007G019300 [PHVUL.007G019300] | -
Xylitol:NADP+ oxidoreductase | NADP+ + xylitol <-> H+ + NADPH + D-xylopyranose | cytosol | 1.1.1.21 | G_PHVUL.008G091300 [PHVUL.008G091300] | -
D-xylose:NADP+ 1-oxidoreductase | NADP+ + D-xylopyranose <-> H+ + NADPH + D-xylono-1,5-lactone | cytosol | 1.1.1.179 | G_PHVUL.004G087200 [PHVUL.004G087200] or G_PHVUL.004G134400 [PHVUL.004G134400] or G_PHVUL.004G087400 [PHVUL.004G087400] | -

Genes: G_PHVUL.005G002200, G_PHVUL.007G019300, G_PHVUL.004G087200, G_PHVUL.004G134400, G_PHVUL.004G087400, G_PHVUL.008G091300

Subsystem: superpathway of pentose and pentitol degradation